A KEGG organism pathway
Organism: Spiroplasma tabanidicola (Prokaryotes > Bacteria > Mycoplasmatota > Spiroplasma)
Genes are placed on KEGG's reference pathway by orthology. The organism may not use every step.
Only part of this genome's gene assignments is listed here.

[Reactions]
* Acetaldehyde => Acetyl-CoA. Acetaldehyde + CoA + NAD+ <=> Acetyl-CoA + NADH + H+ (R00228, EC 1.2.1.10). Catalysed by acetaldehyde dehydrogenase / alcohol dehydrogenase: adhE (STABA_v1c09830).
* 1-Hydroxymethylnaphthalene => 1-Naphthaldehyde. 1-Hydroxymethylnaphthalene + NAD+ <=> 1-Naphthaldehyde + NADH + H+ (R06917, EC 1.1.1.1). Catalysed by acetaldehyde dehydrogenase / alcohol dehydrogenase: adhE; alcohol dehydrogenase, propanol-preferring: adhP (STABA_v1c00980).
* (2-Naphthyl)methanol => 2-Naphthaldehyde. (2-Naphthyl)methanol + NAD+ <=> 2-Naphthaldehyde + NADH + H+ (R06927, EC 1.1.1.1). Catalysed by acetaldehyde dehydrogenase / alcohol dehydrogenase: adhE; alcohol dehydrogenase, propanol-preferring: adhP.

Name of this pathway: Degradation of aromatic compounds - Spiroplasma tabanidicola
KEGG pathway stab01220
Class: Pathway map
